Bacteroides caccae ATCC 43185 (hariszaf/metabolic_toy_model): Valine, leucine, and isoleucine metabolism
Organism: Bacteroides caccae ATCC 43185
26 reactions and 13 genes.

1. dihydroxy-acid dehydratase (2,3-dihydroxy-3-methylbutanoate) (DHAD1), EC 4.2.1.9
   (R)-2,3-Dihydroxy-3-methylbutanoate → 3-methyl-2-oxobutanoate + Water  (cytoplasm)
   Genes: 411901.7.peg.2955

2. 3-methyl-2-oxobutanoate synthase (3MOBS)
   3-Carboxy-3-hydroxy-4-methylpentanoate + Coenzyme A + proton ⇌ 3-methyl-2-oxobutanoate + Acetyl-CoA + Water  (cytoplasm)
   Genes: 411901.7.peg.3601

3. Valine Transaminase (VALTA), EC 2.6.1.42, 2.6.1.6
   2-Oxoglutarate + L-valine ⇌ 3-methyl-2-oxobutanoate + L-glutamate(1-)  (cytoplasm)
   Genes: 411901.7.peg.3196

4. Isoleucine Transaminase (ILETA), EC 2.6.1.42
   2-Oxoglutarate + L-isoleucine ⇌ 3-methyl-2-oxopentanoate + L-glutamate(1-)  (cytoplasm)
   Genes: 411901.7.peg.3196

5. Leucine Transaminase (LEUTA), EC 2.6.1.42, 2.6.1.6, 2.6.1.67
   2-Oxoglutarate + L-leucine ⇌ 4-methyl-2-oxopentanoate + L-glutamate(1-)  (cytoplasm)
   Genes: 411901.7.peg.3196

6. citramalate synthase (CITRAMALS)
   Acetyl-CoA + Water + pyruvate → (R)-2-Methylmalate + Coenzyme A + proton  (cytoplasm)
   Genes: 411901.7.peg.3598

7. (R)-2-methylmalate dehydratase (2MMALD)
   (R)-2-Methylmalate ⇌ 2-Methylmaleate + Water  (cytoplasm)

8. 3-isopropylmalate/(R)-2-methylmalate dehydratase (2MMALD2)
   2-Methylmaleate + Water ⇌ D-erythro-3-Methylmalate  (cytoplasm)

9. (2R,3S)-3-methylmalate:NAD+ oxidoreductase (IPMD2)
   D-erythro-3-Methylmalate + Nicotinamide adenine dinucleotide → 2-Oxobutanoate + carbon dioxide + Nicotinamide adenine dinucleotide - reduced  (cytoplasm)

10. (S)-2-Aceto-2-hydroxybutanoate pyruvate-lyase (carboxylating) (ACHBPL)
   2-Oxobutanoate + Hydroxy ethyl Thiamin diphosphate ⇌ (S)-2-Aceto-2-hydroxybutanoate + Thiamine diphosphate  (cytoplasm)
   Genes: 411901.7.peg.2956 and 411901.7.peg.2957

11. (S)-2-Aceto-2-hydroxybutanoate isomerase (2AHBUTI)
   (S)-2-Aceto-2-hydroxybutanoate ⇌ (R)-3-Hydroxy-3-methyl-2-oxopentanoate  (cytoplasm)
   Genes: 411901.7.peg.2959

12. (R)-2,3-Dihydroxy-3-methylpentanoate:NADP+ oxidoreductase (23DHMPO)
   (R)-2,3-Dihydroxy-3-methylpentanoate + Nicotinamide adenine dinucleotide phosphate ⇌ (R)-3-Hydroxy-3-methyl-2-oxopentanoate + proton + Nicotinamide adenine dinucleotide phosphate - reduced  (cytoplasm)
   Genes: 411901.7.peg.2959

13. ketol-acid reductoisomerase (2-Acetolactate) (KARA2), EC 1.1.1.86
   (S)-2-Aceto-2-hydroxybutanoate + proton + Nicotinamide adenine dinucleotide phosphate - reduced ⇌ (R)-2,3-Dihydroxy-3-methylpentanoate + Nicotinamide adenine dinucleotide phosphate  (cytoplasm)
   Genes: 411901.7.peg.2959

14. Dihydroxy-acid dehydratase (2,3-dihydroxy-3-methylpentanoate) (DHAD2), EC 4.2.1.9
   (R)-2,3-Dihydroxy-3-methylpentanoate → 3-methyl-2-oxopentanoate + Water  (cytoplasm)
   Genes: 411901.7.peg.2955

15. pyruvatethiamin diphosphate acetaldehydetransferase (ACLS_a)
   proton + pyruvate + Thiamine diphosphate → carbon dioxide + Hydroxy ethyl Thiamin diphosphate  (cytoplasm)
   Genes: 411901.7.peg.2956 and 411901.7.peg.2957

16. 2-Acetolactate pyruvate-lyase (carboxylating) (ACLS_b), EC 2.2.1.6
   (S)-2-Acetolactate + Thiamine diphosphate ⇌ Hydroxy ethyl Thiamin diphosphate + pyruvate  (cytoplasm)
   Genes: 411901.7.peg.2956 and 411901.7.peg.2957

17. Lipoamide synthase (LPAMS)
   S-Acetyldihydrolipoamide + Thiamine diphosphate → Hydroxy ethyl Thiamin diphosphate + lipoamide  (cytoplasm)

18. 3-isopropylmalate dehydrogenase (EC 1.1.1.85) (IPMDr)
   3-Carboxy-2-hydroxy-4-methylpentanoate + Nicotinamide adenine dinucleotide ⇌ 3-Carboxy-4-methyl-2-oxopentanoate + proton + Nicotinamide adenine dinucleotide - reduced  (cytoplasm)
   Genes: 411901.7.peg.3597

19. 2-Oxo-4-methyl-3-carboxypentanoate decarboxylation (OMCDC), EC 1.1.1.85
   3-Carboxy-4-methyl-2-oxopentanoate + proton → 4-methyl-2-oxopentanoate + carbon dioxide  (cytoplasm)

20. 3-isopropylmalate dehydratase (IPPMIa), EC 4.2.1.33
   3-Carboxy-2-hydroxy-4-methylpentanoate ⇌ 2-Isopropylmaleate + Water  (cytoplasm)
   Genes: 411901.7.peg.3599 and 411901.7.peg.3600

21. 2-isopropylmalate hydratase (IPPMIb), EC 4.2.1.33
   2-Isopropylmaleate + Water ⇌ 3-Carboxy-3-hydroxy-4-methylpentanoate  (cytoplasm)
   Genes: 411901.7.peg.3599 and 411901.7.peg.3600

22. ketol-acid reductoisomerase (2,3-dihydroxy-3-methylbutanoate) (KARA1), EC 1.1.1.383, 1.1.1.86
   (R)-2,3-Dihydroxy-3-methylbutanoate + Nicotinamide adenine dinucleotide phosphate ⇌ (S)-2-Acetolactate + proton + Nicotinamide adenine dinucleotide phosphate - reduced  (cytoplasm)
   Genes: 411901.7.peg.2959

23. (S)-2-Acetolactate isomerase (ALACI)
   (S)-2-Acetolactate ⇌ 2-Oxo-3-hydroxyisovalerate  (cytoplasm)
   Genes: 411901.7.peg.2959

24. ketol-acid reductoisomerase (2,3-dihydroxy-3-methylbutanoate) (KARA3)
   (R)-2,3-Dihydroxy-3-methylbutanoate + Nicotinamide adenine dinucleotide phosphate ⇌ 2-Oxo-3-hydroxyisovalerate + proton + Nicotinamide adenine dinucleotide phosphate - reduced  (cytoplasm)
   Genes: 411901.7.peg.2959

25. Leucine oxidation by gut bacteria (LEUO)
   2 Water + 3 L-leucine → carbon dioxide + 2 Isocaproate + Isovalerate, 3-Methylbutanoate + 3 Ammonium  (cytoplasm)

26. Methylmalonyl Coenzyme A Decarboxylase (MMCD), EC 4.1.1.41, 4.1.1.9
   proton + (S)-methylmalonyl-CoA(5-) → carbon dioxide + Propanoyl-CoA  (cytoplasm)
   Genes: (411901.7.peg.2601 and 411901.7.peg.2604) or 411901.7.peg.3393